AGORA2 Escherichia coli KTE126: Cholesterol metabolism
Organism: Escherichia coli KTE126
4 reactions and 4 genes.

1. Dimethylallyltranstransferase (DMATT), EC 2.5.1.1
   Dimethylallyl diphosphate + Isopentenyl diphosphate → Geranyl diphosphate + Diphosphate  (cytosol)
   Genes: (A1YC_RS15535 or WP_000347214.1) and unknown gene and A1YC_RS19530 and unknown gene

2. Geranyltranstransferase (GRTT), EC 2.5.1.10
   Geranyl diphosphate + Isopentenyl diphosphate → Farnesyl diphosphate + Diphosphate  (cytosol)
   Genes: unknown genes and A1YC_RS19530 and (A1YC_RS15535 or WP_000347214.1)) or (A1YC_RS15535 or WP_000347214.1)

3. Farnesyltranstransferase (FRTT), EC 2.5.1.29
   Farnesyl diphosphate + Isopentenyl diphosphate → 2-trans,6-trans,10-trans-geranylgeranyl diphosphate(3-) + Diphosphate  (cytosol)
   Genes: A1YC_RS19530

4. Farnesyltranstransferase (Trans, Trans, Cis-Geranylgeranyl Diphosphate-Generating) (FT), EC 2.5.1.-
   Farnesyl diphosphate + Isopentenyl diphosphate → Diphosphate + trans,trans,cis-Geranylgeranyl diphosphate  (cytosol)
   Genes: A1YC_RS20420

Genes: A1YC_RS15535, WP_000347214.1, A1YC_RS19530, A1YC_RS20420